Purine catabolism in Escherichia coli H30
Subsystem of AGORA2 Escherichia coli H30, a genome-scale metabolic model of Escherichia coli H30, version 2.01. It holds 16 reactions and 21 genes.

- 5-amino-1-(5-phospho-D-ribosyl)imidazole-4-carboxylate + H+ -> 5-amino-1-(5-phospho-D-ribosyl)imidazole + CO2 in the cytosol. 5aizc decarboxylase (EC 4.1.1.21), encoded by (ECH30_RS0109425 and ECH30_RS0109430) or ECH30_RS0109430 or ECH30_RS0109425.
- 5-Hydroxyisourate + H2O <-> 5-Hydroxy-2-oxo-4-ureido-2,5-dihydro-1H-imidazole-5-carboxylate + H+ in the cytosol. 5-Hydroxyisourate amidohydrolase, encoded by WP_000126564.1 or ECH30_RS0105480.
- Adenosine + H2O + H+ -> Inosine + Ammonium in the cytosol. Adenosine Deaminase (EC 3.5.4.4), encoded by ECH30_RS0101690 or WP_000567512.1.
- Inosine + phosphate <-> Hypoxanthine + alpha-D-Ribose 1-phosphate in the cytosol. Purine-Nucleoside Phosphorylase (Inosine) (EC 2.4.2.1, 2.4.2.15), encoded by ECH30_RS0112405 or WP_000224877.1.
- Deoxyinosine + phosphate <-> 2-Deoxy-D-ribose 1-phosphate + Hypoxanthine in the cytosol. Purine-Nucleoside Phosphorylase (Deoxyinosine) (EC 2.4.2.1, 2.4.2.4), encoded by ECH30_RS0112405 or WP_000224877.1.
- 2-deoxyadenosine + phosphate <-> 2-Deoxy-D-ribose 1-phosphate + Adenine in the cytosol. Purine-Nucleoside Phosphorylase (Deoxyadenosine) (EC 2.4.2.1), encoded by ECH30_RS0112405 or WP_000224877.1.
- Deoxyguanosine + phosphate <-> 2-Deoxy-D-ribose 1-phosphate + Guanine in the cytosol. Purine-Nucleoside Phosphorylase (Deoxyguanosine) (EC 2.4.2.1, 2.4.2.4), encoded by ECH30_RS0112405 or WP_000224877.1.
- Guanine + H2O + H+ -> Ammonium + Xanthine in the cytosol. Guanine Deaminase (EC 3.5.4.3), encoded by (WP_000012247.1 or ECH30_RS0120565) or (ECH30_RS0101690 or WP_000567512.1).
- Diphosphate + Xanthosine 5-phosphate <-> 5-Phospho-alpha-D-ribose 1-diphosphate + Xanthine in the cytosol. Xanthine phosphoribosyltransferase, reversible (EC 2.4.2.22, 2.4.2.8), encoded by ECH30_RS0111700 or ECH30_RS0111015 or WP_001291990.1.
- H2O + NAD+ + Xanthine -> H+ + NADH + Urate in the cytosol. Xanthine:NAD+ Oxidoreductase (EC 1.17.1.4), encoded by ECH30_RS0110750 or (ECH30_RS0120645 and ECH30_RS0120640 and ECH30_RS0120650).
- Guanosine + phosphate <-> Guanine + alpha-D-Ribose 1-phosphate in the cytosol. Purine-Nucleoside Phosphorylase (Guanosine) (EC 2.4.2.1, 2.4.2.15), encoded by ECH30_RS0112405 or WP_000224877.1.
- Nebularine + phosphate <-> Purine + alpha-D-Ribose 1-phosphate in the cytosol. Purine nucleoside:orthophosphate ribosyltransferase, encoded by WP_000224877.1.
- Adenosine + H2O -> Adenine + D-ribose in the cytosol. adenosine hydrolase (EC 3.2.2.8), encoded by ECH30_RS0124205 or ECH30_RS0112160.
- H2O + IMP -> Inosine + phosphate in the cytosol. 5-Nucleotidase (IMP) (EC 3.1.3.5, 3.1.3.99), encoded by ECH30_RS0109665.
- NAD+ + (-)-Ureidoglycolate -> H+ + NADH + Oxalureate in the cytosol. ureidoglycolate dehydrogenase (EC 1.1.1.154), encoded by ECH30_RS0109455 or ECH30_RS0109455.
- NADP+ + (-)-Ureidoglycolate <-> H+ + NADPH + Oxalureate in the cytosol. (S)-urdglyc[c]:nad[c]P+ oxidoreductase (EC 1.1.1.154), encoded by ECH30_RS0109455 or ECH30_RS0109455.

Genes: ECH30_RS0109425, ECH30_RS0109430, WP_000126564.1, ECH30_RS0105480, ECH30_RS0101690, WP_000567512.1, ECH30_RS0124205, ECH30_RS0112160, WP_000012247.1, ECH30_RS0120565, ECH30_RS0109665, WP_000224877.1, ECH30_RS0112405, ECH30_RS0109455, ECH30_RS0111700, ECH30_RS0111015, WP_001291990.1, ECH30_RS0110750, ECH30_RS0120645, ECH30_RS0120640, ECH30_RS0120650